Glycerophospholipid metabolism in Salmonella gallinarum (strain 287/91 / NCTC 13346)
Subsystem of Path2Models BMID000000140670, a genome-scale metabolic model of Salmonella gallinarum (strain 287/91 / NCTC 13346). It holds 30 reactions and 46 genes.
The model assigns no subsystems; reactions are grouped by the KEGG pathway of their KEGG reaction, so a group may be only a fragment of its pathway. Arrows are two-way because the pipeline did not curate directions.

1. CDP-diacylglycerol:L-serine 3-phosphatidyltransferase (MNXR58187_i), EC 2.7.8.8
   H(+) + CMP + 3-sn-phosphatidyl-L-serine <-> a CDP-diacylglycerol + L-serine  (intracellular)
   Genes: SG2636 or MetaCyc_GH9O_322_MONOMER
   KEGG R01800

2. CTP:phosphatidate cytidyltransferase (MNXR5890_i), EC 2.7.7.41
   H(+) + diphosphate(3-) + a CDP-diacylglycerol <-> H(+) + a 1,2-diacylglycerol-3-phosphate + CTP(3-)  (intracellular)
   Genes: SG0226 or MetaCyc_GH9O_284_MONOMER
   KEGG R01799

3. acyl-CoA:1-acyl-sn-glycerol-3-phosphate 2-O-acyltransferase (MNXR7806_i), EC 2.3.1.51
   a 1,2-diacylglycerol-3-phosphate + CoA <-> 1-acyl-sn-glycerol 3-phosphate + acyl-CoA  (intracellular)
   Genes: SG3070 or MetaCyc_GH9O_3953_MONOMER
   KEGG R02241

4. acyl-CoA:sn-glycerol-3-phosphate 1-O-acyltransferase (MNXR6027_i), EC 2.3.1.15
   CoA + 1-acyl-sn-glycerol 3-phosphate <-> acyl-CoA + sn-glycerol 3-phosphate(2-)  (intracellular)
   Genes: SG1930 or SG3103 or SG4078 or MetaCyc_GH9O_3992_MONOMER or MetaCyc_GH9O_5207_MONOMER
   KEGG R00851

5. sn-Glycero-3-phosphoethanolamine glycerophosphohydrolase (MNXR2803_i), EC 3.1.4.2, 3.1.4.46
   H2O + sn-glycero-3-phosphoethanolamine zwitterion <-> H(+) + ethanolamine + sn-glycerol 3-phosphate(2-)  (intracellular)
   Genes: SG2310 or SG3884
   KEGG R01470

6. ethanolamine ammonia-lyase (acetaldehyde-forming) (MNXR1921_i), EC 4.3.1.7
   NH4(+) + acetaldehyde <-> ethanolamine  (intracellular)
   Genes: SG2488 or SG2489 or SG2490 or MetaCyc_GH9O_494_MONOMER
   KEGG R00749

7. L-1-phosphatidylethanolamine:L-serine phosphatidyltransferase (MNXR57369_i), EC 2.7.8.29
   ethanolamine + 3-sn-phosphatidyl-L-serine <-> sn-glycero-3-phosphoethanolamine zwitterion + L-serine  (intracellular)
   Genes: SG4191
   KEGG R07376

8. Phosphatidylethanolamine 2-acylhydrolase (MNXR56216_i), EC 3.1.1.4
   H2O + sn-glycero-3-phosphoethanolamine zwitterion <-> H(+) + fatty acid anion + 1-acyl-sn-glycero-3-phosphoethanolamine  (intracellular)
   Genes: SG3494 or MetaCyc_GH9O_4900_MONOMER
   KEGG R02053

9. Phosphatidylcholine 1-acylhydrolase (MNXR56256_i), EC 3.1.1.32
   H(+) + 2-acylglycerophosphocholine + fatty acid anion <-> H(+) + a 1,2-diacyl-sn-glycero-3-phosphocholine + H2O  (intracellular)
   Genes: SG3494
   KEGG R01314, R01316

10. Phosphatidylcholine 2-acylhydrolase (MNXR59236_i), EC 3.1.1.4
   H(+) + fatty acid anion + 1-acylglycerophosphocholine <-> H(+) + a 1,2-diacyl-sn-glycero-3-phosphocholine + H2O  (intracellular)
   Genes: SG3494 or MetaCyc_GH9O_4900_MONOMER
   KEGG R01313, R01315

11. Phosphatidylserine 1-acylhydrolase (MNXR59587_i), EC 3.1.1.32
   H2O + 3-sn-phosphatidyl-L-serine <-> 2-acyl-sn-glycero-3-phosphoserine + fatty acid anion  (intracellular)
   Genes: SG3494
   KEGG R04034

12. Phosphatidylethanolamine 1-acylhydrolase (MNXR56235_i), EC 3.1.1.32
   H2O + sn-glycero-3-phosphoethanolamine zwitterion <-> H(+) + fatty acid anion + 2-acyl-sn-glycero-3-phosphoethanolamine  (intracellular)
   Genes: SG3494
   KEGG R02054

13. 1-Acyl-sn-glycero-3-phosphoethanolamine aldehydohydrolase (MNXR56242_i), EC 3.1.1.5
   H2O + 1-acyl-sn-glycero-3-phosphoethanolamine <-> H(+) + sn-glycero-3-phosphoethanolamine zwitterion + fatty acid anion  (intracellular)
   Genes: SG3490
   KEGG R03416

14. L-2-Lysophosphatidylethanolamine aldehydohydrolase (MNXR5602_i), EC 3.1.1.5
   H2O + 2-acyl-sn-glycero-3-phosphoethanolamine <-> sn-glycero-3-phosphoethanolamine zwitterion + fatty acid anion  (intracellular)
   Genes: SG3490
   KEGG R03417

15. R02744 (MNXR56382_i), EC 3.1.1.5
   H2O + 2-acylglycerophosphocholine <-> H(+) + L-alpha-glycerophosphocholine + fatty acid anion  (intracellular)
   Genes: SG3490 or MetaCyc_GH9O_4904_MONOMER
   KEGG R02744, R02747

16. 1-Acyl-sn-glycero-3-phosphocholine acylhydrolase (MNXR54747_i), EC 3.1.1.4, 3.1.1.5
   H2O + 1-acylglycerophosphocholine <-> L-alpha-glycerophosphocholine + fatty acid anion  (intracellular)
   Genes: SG3490
   KEGG R02746, R07291

17. sn-Glycero-3-phosphocholine glycerophosphohydrolase (MNXR2802_i), EC 3.1.4.2, 3.1.4.46
   H2O + L-alpha-glycerophosphocholine <-> H(+) + sn-glycerol 3-phosphate(2-) + choline  (intracellular)
   Genes: SG2310 or SG3884
   KEGG R01030

18. sn-Glycerol-3-phosphate:NAD+ 2-oxidoreductase (MNXR2438_i), EC 1.1.1.261, 1.1.1.8, 1.1.1.94
   H(+) + NADH(2-) + glycerone phosphate <-> sn-glycerol 3-phosphate(2-) + NAD(+)  (intracellular)
   Genes: SG3731
   KEGG R00842

19. sn-Glycerol-3-phosphate:NADP+ 2-oxidoreductase (MNXR2439_i), EC 1.1.1.261, 1.1.1.94
   H(+) + NADPH + glycerone phosphate <-> NADP(+) + sn-glycerol 3-phosphate(2-)  (intracellular)
   Genes: SG3731 or MetaCyc_GH9O_4370_MONOMER or MetaCyc_GH9O_4586_MONOMER
   KEGG R00844

20. sn-Glycerol-3-phosphate:(acceptor) 2-oxidoreductase (MNXR55514_i), EC 1.1.5.3, 1.1.99.5
   H(+) + sn-glycerol 3-phosphate(2-) + FAD <-> H(+) + FADH2 + glycerone phosphate  (intracellular)
   Genes: SG2312 or SG2313 or SG2314 or SG3913
   KEGG R00848

21. Phosphatidylglycerophosphate phosphohydrolase (MNXR56093_i), EC 3.1.3.27
   H2O + 3-(3-sn-phosphatidyl)-sn-glycerol 1-phosphate <-> sn-glycerol 3-phosphate(2-) + phosphate  (intracellular)
   Genes: SG0431 or SG1404 or MetaCyc_GH9O_1538_MONOMER or MetaCyc_GH9O_3156_MONOMER
   KEGG R02029

22. CDP-diacylglycerol:sn-glycerol-3-phosphate 3-phosphatidyltransferase (MNXR1099_i), EC 2.7.8.5
   H(+) + CMP + 3-(3-sn-phosphatidyl)-sn-glycerol 1-phosphate <-> a CDP-diacylglycerol + sn-glycerol 3-phosphate(2-)  (intracellular)
   Genes: SG1108 or MetaCyc_GH9O_1209_MONOMER
   KEGG R01801

23. CDP-diacylglycerol phosphatidylhydrolase (MNXR6664_i), EC 3.6.1.26
   H2O + a CDP-diacylglycerol <-> 2 H(+) + a 1,2-diacylglycerol-3-phosphate + CMP  (intracellular)
   Genes: SG3357 or MetaCyc_GH9O_5027_MONOMER
   KEGG R01797

24. ATP:1,2-diacylglycerol 3-phosphotransferase (MNXR1417_i), EC 2.7.1.107
   H(+) + a 1,2-diacylglycerol-3-phosphate + ADP <-> ATP + 1,2-diacyl-sn-glycerol  (intracellular)
   Genes: SG4079 or MetaCyc_GH9O_5208_MONOMER
   KEGG R02240

25. 1,2-diacyl-sn-glycerol 3-phosphate phosphohydrolase (MNXR4097_i), EC 3.1.3.4, 3.1.3.81
   1,2-diacyl-sn-glycerol + phosphate <-> a 1,2-diacylglycerol-3-phosphate + H2O  (intracellular)
   Genes: SG4079
   KEGG R02239

26. CTP:1,2-diacyl-sn-glycerol 3-phosphotransferase (MNXR61271_i), EC 2.7.1.174
   H(+) + a 1,2-diacylglycerol-3-phosphate + CDP <-> 1,2-diacyl-sn-glycerol + CTP(3-)  (intracellular)
   Genes: SG4079
   KEGG R09944

27. CDP-diacylglycerol:phosphatidylglycerol 3-phosphatidyltransferase (MNXR59314_i), EC 2.7.8.-, 2.7.8.5
   H(+) + CMP + a cardiolipin <-> a CDP-diacylglycerol + sn-glycerol 3-phosphate(2-)  (intracellular)
   Genes: SG0791 or SG1376 or MetaCyc_GH9O_1502_MONOMER
   KEGG R02030

28. R07390 (MNXR56282_i), EC 2.7.8.-
   alditol + a cardiolipin <-> 2 sn-glycerol 3-phosphate(2-)  (intracellular)
   Genes: SG0791 or SG1376 or MetaCyc_GH9O_1502_MONOMER or MetaCyc_GH9O_2701_MONOMER
   KEGG R07390

29. Phsophatidyl-L-serine carboxy-lyase (MNXR56304_i), EC 4.1.1.65
   H(+) + 3-sn-phosphatidyl-L-serine <-> CO(2) + sn-glycero-3-phosphoethanolamine zwitterion  (intracellular)
   Genes: SG4191 or MetaCyc_GH9O_5470_MONOMER
   KEGG R02055

30. 2-Acyl-sn-glycero-3-phosphoethanolamine O-acyltransferase (MNXR59726_i), EC 2.3.1.40
   2-acyl-sn-glycero-3-phosphoethanolamine + acyl-[acyl-carrier protein] <-> sn-glycero-3-phosphoethanolamine zwitterion + holo-[acyl-carrier protein]  (intracellular)
   Genes: SG2919 or MetaCyc_GH9O_3736_MONOMER
   KEGG R04864